Casini2022 - Methanothermobacter thermautotrophicus Z-245 (zoey-rw/soil_microbe_GEMs): Lipid Biosynthesis (Glycolipid)
Organism: Methanothermobacter thermautotrophicus
4 reactions.

- Saturated CPD archaeol, 2,3-bis-O-phytanyl-sn-glycerol 1-phosphate, core AR still with phosphorous + water ⇌ saturated dephosphorylated archaeol (sat archaeol, core archaeol), and de-CMPed (just an OH group) + Cytidine diphosphate in the cytosol. de-phosphorylation and removal CDP of saturated CDP-Archaeol, core archaeol synthesis, no gene assigned.
- UDPG, UDP-glucose, UDP-D-glucose + saturated dephosphorylated archaeol (sat archaeol, core archaeol), and de-CMPed (just an OH group) ⇌ UDP, Uridine 5'-diphosphate + monoglucosylarchaeol (MGA), G-AR in the cytosol. monoglucosylarchaeol (MGA) synthase, no gene assigned.
- monoglucosylarchaeol (MGA), G-AR + UDPG, UDP-glucose, UDP-D-glucose ⇌ UDP, Uridine 5'-diphosphate + Diglucosylarchaeol (DGA), 2G-AR in the cytosol. Diglucosylarchaeol (DGA) synthase, no gene assigned.
- UDP-2-deoxy-D-glucose + saturated dephosphorylated archaeol (sat archaeol, core archaeol), and de-CMPed (just an OH group) + Intracellular proton, H+_c ⇌ deoxyglycosyl-archaeol, deoxyG-AR + UDP, Uridine 5'-diphosphate in the cytosol. Deoxyglucosylarchaeol synthase (invented), no gene assigned.